One subsystem of L_lactis_310 (DriesClose/Validation-PaRMMoSaHN), a genome-scale metabolic model of an organism or community that the file does not name: 13 reactions and 2 genes.

reaction | equation | compartment | EC | gene rule | PMID
ATP phosphohydrolase (disaccharide-importing) | H2O [cytosol] + ATP [cytosol] + LACT [extracellular space] → Phosphate [cytosol] + H+ [cytosol] + ADP [cytosol] + LACT [cytosol] | several | 3.6.3.18 | MAHDIM_02740 | -
Lactose galactohydrolase | H2O + LACT → D-Glucose + Galactose | cytosol | 3.2.1.23 | MAHDIM_11415 | -
Lactose galactohydrolase | H2O + LACT → Galactose + ALPHA-D-GLUCOSE | cytosol | 3.2.1.23 | MAHDIM_11415 | -
Lactose galactohydrolase | H2O + LACT → beta D-Galactose + ALPHA-D-GLUCOSE | cytosol | 3.2.1.108 | MAHDIM_11415 | -
Lactase | H2O + LACT → beta-D-Glucose + beta D-Galactose | cytosol | 3.2.1.108 | MAHDIM_11415 | -
ATP phosphohydrolase (disaccharide-importing) | H2O [cytosol] + ATP [cytosol] + Amylotriose [extracellular space] → Phosphate [cytosol] + H+ [cytosol] + ADP [cytosol] + Amylotriose [cytosol] | several | 3.6.3.18, 7.5.2.2 | MAHDIM_02740 | -
ATP phosphohydrolase (disaccharide-importing) | H2O [cytosol] + ATP [cytosol] + Maltoheptaose [extracellular space] → Phosphate [cytosol] + H+ [cytosol] + ADP [cytosol] + Maltoheptaose [cytosol] | several | 3.6.3.18 | MAHDIM_02740 | -
ATP phosphohydrolase (disaccharide-importing) | H2O [cytosol] + ATP [cytosol] + TRHL [extracellular space] → Phosphate [cytosol] + H+ [cytosol] + ADP [cytosol] + TRHL [cytosol] | several | 3.6.3.18 | MAHDIM_02740 | -
ATP phosphohydrolase (disaccharide-importing) | H2O [cytosol] + ATP [cytosol] + Stachyose [extracellular space] → Phosphate [cytosol] + H+ [cytosol] + ADP [cytosol] + Stachyose [cytosol] | several | 3.6.3.18 | MAHDIM_02740 | -
ATP phosphohydrolase (lbeta-lactose importing) | H2O [cytosol] + ATP [cytosol] + beta-Lactose [extracellular space] → Phosphate [cytosol] + H+ [cytosol] + ADP [cytosol] + beta-Lactose [cytosol] | several | 3.6.3.18, 7.5.2.2 | MAHDIM_02740 | -
Lactose galactohydrolase | H2O + beta-Lactose → beta-D-Glucose + beta D-Galactose | cytosol | 3.2.1.108 | MAHDIM_11415 | -
Lactose galactohydrolase | H2O + beta-Lactose → D-Glucose + Galactose | cytosol | 3.2.1.108 | MAHDIM_11415 | -
Lacto-N-biose ABC transporter | H2O [cytosol] + ATP [cytosol] + Lacto-N-biose [extracellular space] → Phosphate [cytosol] + H+ [cytosol] + ADP [cytosol] + Lacto-N-biose [cytosol] | several | 3.6.3.18, 7.5.2.2 | MAHDIM_02740 | -

Subsystem: LNT-DEGRADATION